(31.2) Purine Nucleotides Degradation- adenosine nucleotides degradation I in an organism or community that the file does not name
Subsystem of Model Exported from COBRA Toolbox (Porthmeus/MeMoMe), a genome-scale metabolic model of an organism or community that the file does not name. It holds 3 reactions.

1. ATP:nucleoside-diphosphate phosphatransferase, EC 2.7.4.6
   ATP + IDP → ADP + ITP  (cytosol)

2. Xanthosine 5'-phosphate phosphohydrolase, EC 3.1.3.5
   H2O + XMP → Phosphate + Xanthosine  (cytosol)

3. Inosine 5'-monophosphate phosphohydrolase, EC 3.1.3.5, 3.1.3.99
   H2O + IMP → Phosphate + Inosine  (cytosol) Closed in the default model.